Lactobacillus gasseri CECT 5714 (Tjmoutinho/Lactobacillus): Thiamine metabolism
Organism: Lactobacillus gasseri CECT 5714
6 reactions and 5 genes.
The model file names no subsystems; reactions are grouped by the subsystem or pathway that their identifiers have in BiGG, VMH, KEGG or MetaCyc, so a group may be only a fragment of its pathway.

1. ATP:thiamine diphosphotransferase (rxn00440_c), EC 2.7.6.2
   ATP + Thiamin <-> AMP + TPP + H+  (cytosol)
   Genes: 1185324_._3_._peg_._418

2. ATP:thiamin-phosphate phosphotransferase (rxn00438_c), EC 2.7.4.16
   ATP + H+ + Thiamine phosphate <-> ADP + TPP  (cytosol)
   Genes: 1185324_._3_._peg_._88

3. Thiamin hydrolase (rxn01537_c), EC 3.5.99.2
   H2O + Thiamin -> H+ + Toxopyrimidine + 4-Methyl-5--2-hydroxyethyl-thiazole  (cytosol)
   Genes: 1185324_._3_._peg_._1177

4. ATP:4-amino-5-hydroxymethyl-2-methylpyrimidine 5-phosphotransferase (rxn02484_c), EC 2.7.1.49
   ATP + Toxopyrimidine <-> ADP + H+ + 4-Amino-5-phosphomethyl-2-methylpyrimidine  (cytosol)
   Genes: 1185324_._3_._peg_._1708

5. ATP:4-amino-2-methyl-5-phosphomethylpyrimidine phosphotransferase (rxn03108_c), EC 2.7.4.7
   ATP + H+ + 4-Amino-5-phosphomethyl-2-methylpyrimidine <-> ADP + 4-Amino-2-methyl-5-diphosphomethylpyrimidine  (cytosol)
   Genes: 1185324_._3_._peg_._1708

6. 1-Deoxy-D-xylulose-5-phosphate pyruvate-lyase (carboxylating) (rxn03909_c), EC 2.2.1.7
   Pyruvate + H+ + Glyceraldehyde3-phosphate -> CO2 + 1-deoxy-D-xylulose5-phosphate  (cytosol)
   Genes: 1185324_._3_._peg_._713

Genes: 1185324_._3_._peg_._1708, 1185324_._3_._peg_._418, 1185324_._3_._peg_._1177, 1185324_._3_._peg_._713, 1185324_._3_._peg_._88